ecoli-GEM-notannoted (hongzhonglu/AlphaGEM): Glycerophospholipid metabolism (part 1 of 2)
Organism: Escherichia coli str. K-12 substr. MG1655
248 reactions and 26 genes.
The model file names no subsystems; reactions are grouped by the subsystem or pathway that their identifiers have in BiGG, VMH, KEGG or MetaCyc, so a group may be only a fragment of its pathway.

1. Glycerophosphodiester phosphodiesterase (Glycerophosphocholine), EC 3.1.4.2, 3.1.4.46
   H2O + sn-Glycero-3-phosphocholine => Choline + H+ + Glycerol 3-phosphate  (cytoplasm)
   Genes: ugpQ [b3449]

2. Phosphatidylglycerol synthase (n-C18:0), EC 2.7.8.5
   CDP-1,2-dioctadecanoylglycerol + Glycerol 3-phosphate => H+ + CMP + Phosphatidylglycerophosphate (dioctadecanoyl, n-C18:0)  (cytoplasm)
   Genes: pgsA [b1912]

3. phosphatidylglycerol phosphate phosphatase (n-C18:0), EC 3.1.3.27
   H2O + Phosphatidylglycerophosphate (dioctadecanoyl, n-C18:0) => Phosphate + Phosphatidylglycerol (dioctadecanoyl, n-C18:0)  (cytoplasm)
   Genes: pgpA [b0418] or pgpB [b1278]

4. Lysophospholipase L2 (acyltransferase, 2-acyl-glycerophosphoglycerol, n-C18:0)
   2-Acyl-sn-glycero-3-phosphoglycerol (n-C18:0) + Phosphatidylglycerol (dioctadecanoyl, n-C18:0) => acyl phosphatidylglycerol (n-C18:0) + Glycerophosphoglycerol  (cytoplasm)
   Genes: pldB [b3825]

5. Glycerophosphodiester phosphodiesterase (Glycerophosphoglycerol)
   H2O + Glycerophosphoglycerol => Glycerol + H+ + Glycerol 3-phosphate  (cytoplasm)
   Genes: ugpQ [b3449]

6. glycerol-3-phosphate acyltransferase (C14:1), EC 2.3.1.15
   Glycerol 3-phosphate + cis-tetradec-7-enoyl-[acyl-carrier protein] (n-C14:1) => 1-tetradec-7-enoyl-sn-glycerol 3-phosphate + acyl carrier protein  (cytoplasm)
   Genes: acpP [b1094] and plsB [b4041]

7. 1-tetradec-7-enoyl-sn-glycerol 3-phosphate O-acyltransferase (n-C14:1), EC 2.3.1.51
   1-tetradec-7-enoyl-sn-glycerol 3-phosphate + cis-tetradec-7-enoyl-[acyl-carrier protein] (n-C14:1) => acyl carrier protein + 1,2-ditetradec-7-enoyl-sn-glycerol 3-phosphate  (cytoplasm)
   Genes: plsC [b3018]

8. CDP-diacylglycerol synthetase (n-C14:1), EC 2.7.7.41
   H+ + CTP + 1,2-ditetradec-7-enoyl-sn-glycerol 3-phosphate => CDP-1,2-ditetradec-7-enoylglycerol + Diphosphate  (cytoplasm)
   Genes: cdsA [b0175]

9. CDP-Diacylglycerol pyrophostatase (n-C14:1), EC 3.6.1.26
   CDP-1,2-ditetradec-7-enoylglycerol + H2O => 2 H+ + CMP + 1,2-ditetradec-7-enoyl-sn-glycerol 3-phosphate  (cytoplasm)
   Genes: cdh [b3918]

10. Phosphatidate phosphatase (n-C14:1)
   H2O + 1,2-ditetradec-7-enoyl-sn-glycerol 3-phosphate => 1,2-Diacyl-sn-glycerol (ditetradec-7-enoyl, n-C14:1) + Phosphate  (cytoplasm)
   Genes: pgpB [b1278]

11. diacylglycerol kinase (n-C14:1)
   1,2-Diacyl-sn-glycerol (ditetradec-7-enoyl, n-C14:1) + ATP => H+ + ADP + 1,2-ditetradec-7-enoyl-sn-glycerol 3-phosphate  (cytoplasm)
   Genes: dgkA [b4042]

12. Phosphatidylglycerol synthase (n-C14:1)
   CDP-1,2-ditetradec-7-enoylglycerol + Glycerol 3-phosphate => H+ + CMP + Phosphatidylglycerophosphate (ditetradec-7-enoyl, n-C14:1)  (cytoplasm)
   Genes: pgsA [b1912]

13. phosphatidylglycerol phosphate phosphatase (n-C14:1)
   H2O + Phosphatidylglycerophosphate (ditetradec-7-enoyl, n-C14:1) => Phosphate + Phosphatidylglycerol (ditetradec-7-enoyl, n-C14:1)  (cytoplasm)
   Genes: pgpA [b0418] or pgpB [b1278]

14. Lysophospholipase L2 (acyltransferase, 2-acyl-glycerophosphoglycerol, n-C14:1)
   2-Acyl-sn-glycero-3-phosphoglycerol (n-C14:1) + Phosphatidylglycerol (ditetradec-7-enoyl, n-C14:1) => acyl phosphatidylglycerol (n-C14:1) + Glycerophosphoglycerol  (cytoplasm)
   Genes: pldB [b3825]

15. Lysophospholipase L2 (acyltransferase, 2-acyl-glycerophosphoethanolamine, n-C14:1)
   2-Acyl-sn-glycero-3-phosphoethanolamine (n-C14:1) + Phosphatidylglycerol (ditetradec-7-enoyl, n-C14:1) => acyl phosphatidylglycerol (n-C14:1) + sn-Glycero-3-phosphoethanolamine  (cytoplasm)
   Genes: pldB [b3825]

16. Glycerophosphodiester phosphodiesterase (Glycerophosphoethanolamine), EC 3.1.4.2, 3.1.4.46
   H2O + sn-Glycero-3-phosphoethanolamine => H+ + Glycerol 3-phosphate + Ethanolamine  (cytoplasm)
   Genes: ugpQ [b3449]

17. glycerol-3-phosphate acyltransferase (C18:1), EC 2.3.1.15
   Glycerol 3-phosphate + cis-octadec-11-enoyl-[acyl-carrier protein] (n-C18:1) => 1-octadec-11-enoyl-sn-glycerol 3-phosphate + acyl carrier protein  (cytoplasm)
   Genes: acpP [b1094] and plsB [b4041]

18. 1-octadec-7-enoyl-sn-glycerol 3-phosphate O-acyltransferase (n-C18:1), EC 2.3.1.51
   1-octadec-11-enoyl-sn-glycerol 3-phosphate + cis-octadec-11-enoyl-[acyl-carrier protein] (n-C18:1) => acyl carrier protein + 1,2-dioctadec-11-enoyl-sn-glycerol 3-phosphate  (cytoplasm)
   Genes: plsC [b3018]

19. CDP-diacylglycerol synthetase (n-C18:1), EC 2.7.7.41
   H+ + CTP + 1,2-dioctadec-11-enoyl-sn-glycerol 3-phosphate => CDP-1,2-dioctadec-11-enoylglycerol + Diphosphate  (cytoplasm)
   Genes: cdsA [b0175]

20. CDP-Diacylglycerol pyrophostatase (n-C18:1), EC 3.6.1.26
   CDP-1,2-dioctadec-11-enoylglycerol + H2O => 2 H+ + CMP + 1,2-dioctadec-11-enoyl-sn-glycerol 3-phosphate  (cytoplasm)
   Genes: cdh [b3918]

21. Phosphatidate phosphatase (n-C18:1)
   H2O + 1,2-dioctadec-11-enoyl-sn-glycerol 3-phosphate => 1,2-Diacyl-sn-glycerol (dioctadec-11-enoyl, n-C18:1) + Phosphate  (cytoplasm)
   Genes: pgpB [b1278]

22. diacylglycerol kinase (n-C18:1)
   1,2-Diacyl-sn-glycerol (dioctadec-11-enoyl, n-C18:1) + ATP => H+ + ADP + 1,2-dioctadec-11-enoyl-sn-glycerol 3-phosphate  (cytoplasm)
   Genes: dgkA [b4042]

23. Phosphatidylglycerol synthase (n-C18:1), EC 2.7.8.5
   CDP-1,2-dioctadec-11-enoylglycerol + Glycerol 3-phosphate => H+ + CMP + Phosphatidylglycerophosphate (dioctadec-11-enoyl, n-C18:1)  (cytoplasm)
   Genes: pgsA [b1912]

24. phosphatidylglycerol phosphate phosphatase (n-C18:1), EC 3.1.3.27
   H2O + Phosphatidylglycerophosphate (dioctadec-11-enoyl, n-C18:1) => Phosphate + Phosphatidylglycerol (dioctadec-11-enoyl, n-C18:1)  (cytoplasm)
   Genes: pgpB [b1278] or pgpA [b0418]

25. Lysophospholipase L2 (acyltransferase, 2-acyl-glycerophosphoglycerol, n-C18:1)
   2-Acyl-sn-glycero-3-phosphoglycerol (n-C18:1) + Phosphatidylglycerol (dioctadec-11-enoyl, n-C18:1) => acyl phosphatidylglycerol (n-C18:1) + Glycerophosphoglycerol  (cytoplasm)
   Genes: pldB [b3825]

26. Lysophospholipase L2 (acyltransferase, 2-acyl-glycerophosphoethanolamine, n-C18:1)
   2-Acyl-sn-glycero-3-phosphoethanolamine (n-C18:1) + Phosphatidylglycerol (dioctadec-11-enoyl, n-C18:1) => acyl phosphatidylglycerol (n-C18:1) + sn-Glycero-3-phosphoethanolamine  (cytoplasm)
   Genes: pldB [b3825]

27. cyclopropane fatty acid synthase (Phosphatidylglycerol, n-C18:0), EC 2.1.1.79
   2 S-Adenosyl-L-methionine + Phosphatidylglycerol (dioctadec-11-enoyl, n-C18:1) => 2 H+ + 2 S-Adenosyl-L-homocysteine + cyclopropane phosphatidylglycerol (dioctadec-11,12-cyclo-anoyl, n-C18:0 cyclo)  (cytoplasm)
   Genes: cfa [b1661]

28. Phosphatidylserine syntase (n-C18:1), EC 2.7.8.8
   CDP-1,2-dioctadec-11-enoylglycerol + L-Serine => H+ + CMP + phosphatidylserine (dioctadec-11-enoyl, n-C18:1)  (cytoplasm)
   Genes: pssA [b2585]

29. Phosphatidylserine decarboxylase (n-C18:1), EC 4.1.1.65
   H+ + phosphatidylserine (dioctadec-11-enoyl, n-C18:1) => CO2 + phosphatidylethanolamine (dioctadec-11-enoyl, n-C18:1)  (cytoplasm)
   Genes: psd [b4160]

30. cyclopropane fatty acid synthase (Phosphatidylethanolamine, n-C18:0), EC 2.1.1.79
   2 S-Adenosyl-L-methionine + phosphatidylethanolamine (dioctadec-11-enoyl, n-C18:1) => 2 H+ + 2 S-Adenosyl-L-homocysteine + cyclopropane phosphatidylethanolamine (dioctadec-11,12-cyclo-anoyl, n-C18:0 cyclo)  (cytoplasm)
   Genes: cfa [b1661]

31. glycerol-3-phosphate acyltransferase (C14:0), EC 2.3.1.15
   Glycerol 3-phosphate + Myristoyl-ACP (n-C14:0ACP) => 1-tetradecanoyl-sn-glycerol 3-phosphate + acyl carrier protein  (cytoplasm)
   Genes: acpP [b1094] and plsB [b4041]

32. 1-tetradecanoyl-sn-glycerol 3-phosphate O-acyltransferase (n-C14:0), EC 2.3.1.51
   1-tetradecanoyl-sn-glycerol 3-phosphate + Myristoyl-ACP (n-C14:0ACP) => acyl carrier protein + 1,2-ditetradecanoyl-sn-glycerol 3-phosphate  (cytoplasm)
   Genes: plsC [b3018]

33. CDP-diacylglycerol synthetase (n-C14:0), EC 2.7.7.41
   H+ + CTP + 1,2-ditetradecanoyl-sn-glycerol 3-phosphate => CDP-1,2-ditetradecanoylglycerol + Diphosphate  (cytoplasm)
   Genes: cdsA [b0175]

34. Phosphatidylserine syntase (n-C14:0)
   CDP-1,2-ditetradecanoylglycerol + L-Serine => H+ + CMP + phosphatidylserine (ditetradecanoyl, n-C14:0)  (cytoplasm)
   Genes: pssA [b2585]

35. Phosphatidylserine decarboxylase (n-C14:0)
   H+ + phosphatidylserine (ditetradecanoyl, n-C14:0) => CO2 + phosphatidylethanolamine (ditetradecanoyl, n-C14:0)  (cytoplasm)
   Genes: psd [b4160]

36. CDP-Diacylglycerol pyrophostatase (n-C14:0), EC 3.6.1.26
   CDP-1,2-ditetradecanoylglycerol + H2O => 2 H+ + CMP + 1,2-ditetradecanoyl-sn-glycerol 3-phosphate  (cytoplasm)
   Genes: cdh [b3918]

37. Phosphatidate phosphatase (n-C14:0)
   H2O + 1,2-ditetradecanoyl-sn-glycerol 3-phosphate => 1,2-Diacyl-sn-glycerol (ditetradecanoyl, n-C14:0) + Phosphate  (cytoplasm)
   Genes: pgpB [b1278]

38. diacylglycerol kinase (n-C14:0)
   1,2-Diacyl-sn-glycerol (ditetradecanoyl, n-C14:0) + ATP => H+ + ADP + 1,2-ditetradecanoyl-sn-glycerol 3-phosphate  (cytoplasm)
   Genes: dgkA [b4042]

39. Phosphatidylglycerol synthase (n-C14:0)
   CDP-1,2-ditetradecanoylglycerol + Glycerol 3-phosphate => H+ + CMP + Phosphatidylglycerophosphate (ditetradecanoyl, n-C14:0)  (cytoplasm)
   Genes: pgsA [b1912]

40. phosphatidylglycerol phosphate phosphatase (n-C14:0)
   H2O + Phosphatidylglycerophosphate (ditetradecanoyl, n-C14:0) => Phosphate + Phosphatidylglycerol (ditetradecanoyl, n-C14:0)  (cytoplasm)
   Genes: pgpA [b0418] or pgpB [b1278]

41. Lysophospholipase L2 (acyltransferase, 2-acyl-glycerophosphoglycerol, n-C14:0)
   2-Acyl-sn-glycero-3-phosphoglycerol (n-C14:0) + Phosphatidylglycerol (ditetradecanoyl, n-C14:0) => acyl phosphatidylglycerol (n-C14:0) + Glycerophosphoglycerol  (cytoplasm)
   Genes: pldB [b3825]

42. Lysophospholipase L2 (acyltransferase, 2-acyl-glycerophosphoethanolamine, n-C14:0)
   2-Acyl-sn-glycero-3-phosphoethanolamine (n-C14:0) + Phosphatidylglycerol (ditetradecanoyl, n-C14:0) => acyl phosphatidylglycerol (n-C14:0) + sn-Glycero-3-phosphoethanolamine  (cytoplasm)
   Genes: pldB [b3825]

43. glycerol-3-phosphate acyltransferase (C16:0), EC 2.3.1.15
   Glycerol 3-phosphate + Palmitoyl-ACP (n-C16:0ACP) => acyl carrier protein + 1-hexadecanoyl-sn-glycerol 3-phosphate  (cytoplasm)
   Genes: acpP [b1094] and plsB [b4041]

44. 1-hexadecanoyl-sn-glycerol 3-phosphate O-acyltransferase (n-C16:0), EC 2.3.1.51
   1-hexadecanoyl-sn-glycerol 3-phosphate + Palmitoyl-ACP (n-C16:0ACP) => acyl carrier protein + 1,2-dihexadecanoyl-sn-glycerol 3-phosphate  (cytoplasm)
   Genes: plsC [b3018]

45. CDP-diacylglycerol synthetase (n-C16:0), EC 2.7.7.41
   H+ + CTP + 1,2-dihexadecanoyl-sn-glycerol 3-phosphate => Diphosphate + CDP-1,2-dihexadecanoylglycerol  (cytoplasm)
   Genes: cdsA [b0175]

46. CDP-Diacylglycerol pyrophostatase (n-C16:0), EC 3.6.1.26
   H2O + CDP-1,2-dihexadecanoylglycerol => 2 H+ + CMP + 1,2-dihexadecanoyl-sn-glycerol 3-phosphate  (cytoplasm)
   Genes: cdh [b3918]

47. Phosphatidate phosphatase (n-C16:0), EC 3.1.3.4
   H2O + 1,2-dihexadecanoyl-sn-glycerol 3-phosphate => Phosphate + 1,2-Diacyl-sn-glycerol (dihexadecanoyl, n-C16:0)  (cytoplasm)
   Genes: pgpB [b1278]

48. diacylglycerol kinase (n-C16:0), EC 2.7.1.107
   ATP + 1,2-Diacyl-sn-glycerol (dihexadecanoyl, n-C16:0) => H+ + ADP + 1,2-dihexadecanoyl-sn-glycerol 3-phosphate  (cytoplasm)
   Genes: dgkA [b4042]

49. Phosphatidylglycerol synthase (n-C16:0), EC 2.7.8.5
   Glycerol 3-phosphate + CDP-1,2-dihexadecanoylglycerol => H+ + CMP + Phosphatidylglycerophosphate (dihexadecanoyl, n-C16:0)  (cytoplasm)
   Genes: pgsA [b1912]

50. phosphatidylglycerol phosphate phosphatase (n-C16:0), EC 3.1.3.27
   H2O + Phosphatidylglycerophosphate (dihexadecanoyl, n-C16:0) => Phosphate + Phosphatidylglycerol (dihexadecanoyl, n-C16:0)  (cytoplasm)
   Genes: pgpA [b0418] or pgpB [b1278]

51. Lysophospholipase L2 (acyltransferase, 2-acyl-glycerophosphoglycerol, n-C16:0)
   2-Acyl-sn-glycero-3-phosphoglycerol (n-C16:0) + Phosphatidylglycerol (dihexadecanoyl, n-C16:0) => acyl phosphatidylglycerol (n-C16:0) + Glycerophosphoglycerol  (cytoplasm)
   Genes: pldB [b3825]

52. Lysophospholipase L2 (acyltransferase, 2-acyl-glycerophosphoethanolamine, n-C16:0)
   2-Acyl-sn-glycero-3-phosphoethanolamine (n-C16:0) + Phosphatidylglycerol (dihexadecanoyl, n-C16:0) => acyl phosphatidylglycerol (n-C16:0) + sn-Glycero-3-phosphoethanolamine  (cytoplasm)
   Genes: pldB [b3825]

53. Phosphatidylserine syntase (n-C16:0), EC 2.7.8.8
   L-Serine + CDP-1,2-dihexadecanoylglycerol => H+ + CMP + phosphatidylserine (dihexadecanoyl, n-C16:0)  (cytoplasm)
   Genes: pssA [b2585]

54. Phosphatidylserine decarboxylase (n-C16:0), EC 4.1.1.65
   H+ + phosphatidylserine (dihexadecanoyl, n-C16:0) => CO2 + phosphatidylethanolamine (dihexadecanoyl, n-C16:0)  (cytoplasm)
   Genes: psd [b4160]

55. glycerol-3-phosphate acyltransferase (C16:1), EC 2.3.1.15
   Glycerol 3-phosphate + cis-hexadec-9-enoyl-[acyl-carrier protein] (n-C16:1) => 1-hexadec-9-enoyl-sn-glycerol 3-phosphate + acyl carrier protein  (cytoplasm)
   Genes: acpP [b1094] and plsB [b4041]

56. 1-hexadec-7-enoyl-sn-glycerol 3-phosphate O-acyltransferase (n-C16:1), EC 2.3.1.51
   1-hexadec-9-enoyl-sn-glycerol 3-phosphate + cis-hexadec-9-enoyl-[acyl-carrier protein] (n-C16:1) => acyl carrier protein + 1,2-dihexadec-9-enoyl-sn-glycerol 3-phosphate  (cytoplasm)
   Genes: plsC [b3018]

57. CDP-diacylglycerol synthetase (n-C16:1), EC 2.7.7.41
   H+ + CTP + 1,2-dihexadec-9-enoyl-sn-glycerol 3-phosphate => CDP-1,2-dihexadec-9-enoylglycerol + Diphosphate  (cytoplasm)
   Genes: cdsA [b0175]

58. CDP-Diacylglycerol pyrophostatase (n-C16:1), EC 3.6.1.26
   CDP-1,2-dihexadec-9-enoylglycerol + H2O => 2 H+ + CMP + 1,2-dihexadec-9-enoyl-sn-glycerol 3-phosphate  (cytoplasm)
   Genes: cdh [b3918]

59. Phosphatidate phosphatase (n-C16:1)
   H2O + 1,2-dihexadec-9-enoyl-sn-glycerol 3-phosphate => 1,2-Diacyl-sn-glycerol (dihexadec-9-enoyl, n-C16:1) + Phosphate  (cytoplasm)
   Genes: pgpB [b1278]

60. diacylglycerol kinase (n-C16:1)
   1,2-Diacyl-sn-glycerol (dihexadec-9-enoyl, n-C16:1) + ATP => H+ + ADP + 1,2-dihexadec-9-enoyl-sn-glycerol 3-phosphate  (cytoplasm)
   Genes: dgkA [b4042]

61. Phosphatidylserine syntase (n-C16:1), EC 2.7.8.8
   CDP-1,2-dihexadec-9-enoylglycerol + L-Serine => H+ + CMP + phosphatidylserine (dihexadec-9-enoyl, n-C16:1)  (cytoplasm)
   Genes: pssA [b2585]

62. Phosphatidylserine decarboxylase (n-C16:1), EC 4.1.1.65
   H+ + phosphatidylserine (dihexadec-9-enoyl, n-C16:1) => CO2 + phosphatidylethanolamine (dihexadec-9enoyl, n-C16:1)  (cytoplasm)
   Genes: psd [b4160]

63. cyclopropane fatty acid synthase (Phosphatidylethanolamine, n-C16:0), EC 2.1.1.79
   2 S-Adenosyl-L-methionine + phosphatidylethanolamine (dihexadec-9enoyl, n-C16:1) => 2 H+ + 2 S-Adenosyl-L-homocysteine + cyclopropane phosphatidylethanolamine (dihexadec-9,10-cyclo-anoyl, n-C16:0 cyclo)  (cytoplasm)
   Genes: cfa [b1661]

64. Phosphatidylglycerol synthase (n-C16:1), EC 2.7.8.5
   CDP-1,2-dihexadec-9-enoylglycerol + Glycerol 3-phosphate => H+ + CMP + Phosphatidylglycerophosphate (dihexadec-9-enoyl, n-C16:1)  (cytoplasm)
   Genes: pgsA [b1912]

65. phosphatidylglycerol phosphate phosphatase (n-C16:1), EC 3.1.3.27
   H2O + Phosphatidylglycerophosphate (dihexadec-9-enoyl, n-C16:1) => Phosphate + Phosphatidylglycerol (dihexadec-9-enoyl, n-C16:1)  (cytoplasm)
   Genes: pgpA [b0418] or pgpB [b1278]

66. cyclopropane fatty acid synthase (Phosphatidylglycerol, n-C16:0), EC 2.1.1.79
   2 S-Adenosyl-L-methionine + Phosphatidylglycerol (dihexadec-9-enoyl, n-C16:1) => 2 H+ + 2 S-Adenosyl-L-homocysteine + cyclopropane phosphatidylglycerol (dihexadec-9,10-cyclo-anoyl, n-C16:0 cyclo)  (cytoplasm)
   Genes: cfa [b1661]

67. Lysophospholipase L2 (acyltransferase, 2-acyl-glycerophosphoglycerol, n-C16:1)
   2-Acyl-sn-glycero-3-phosphoglycerol (n-C16:1) + Phosphatidylglycerol (dihexadec-9-enoyl, n-C16:1) => acyl phosphatidylglycerol (n-C16:1) + Glycerophosphoglycerol  (cytoplasm)
   Genes: pldB [b3825]

68. Lysophospholipase L2 (acyltransferase, 2-acyl-glycerophosphoethanolamine, n-C16:1)
   2-Acyl-sn-glycero-3-phosphoethanolamine (n-C16:1) + Phosphatidylglycerol (dihexadec-9-enoyl, n-C16:1) => acyl phosphatidylglycerol (n-C16:1) + sn-Glycero-3-phosphoethanolamine  (cytoplasm)
   Genes: pldB [b3825]

69. glycerol-3-phosphate acyltransferase (C18:0), EC 2.3.1.15
   Glycerol 3-phosphate + Octadecanoyl-ACP (n-C18:0ACP) => acyl carrier protein + 1-octadecanoyl-sn-glycerol 3-phosphate  (cytoplasm)
   Genes: acpP [b1094] and plsB [b4041]

70. 1-octadecanoyl-sn-glycerol 3-phosphate O-acyltransferase (n-C18:0), EC 2.3.1.51
   1-octadecanoyl-sn-glycerol 3-phosphate + Octadecanoyl-ACP (n-C18:0ACP) => acyl carrier protein + 1,2-dioctadecanoyl-sn-glycerol 3-phosphate  (cytoplasm)
   Genes: plsC [b3018]

71. CDP-diacylglycerol synthetase (n-C18:0), EC 2.7.7.41
   H+ + CTP + 1,2-dioctadecanoyl-sn-glycerol 3-phosphate => CDP-1,2-dioctadecanoylglycerol + Diphosphate  (cytoplasm)
   Genes: cdsA [b0175]

72. Phosphatidylserine syntase (n-C18:0), EC 2.7.8.8
   CDP-1,2-dioctadecanoylglycerol + L-Serine => H+ + CMP + phosphatidylserine (dioctadecanoyl, n-C18:0)  (cytoplasm)
   Genes: pssA [b2585]

73. Phosphatidylserine decarboxylase (n-C18:0), EC 4.1.1.65
   H+ + phosphatidylserine (dioctadecanoyl, n-C18:0) => CO2 + phosphatidylethanolamine (dioctadecanoyl, n-C18:0)  (cytoplasm)
   Genes: psd [b4160]

74. CDP-Diacylglycerol pyrophostatase (n-C18:0), EC 3.6.1.26
   CDP-1,2-dioctadecanoylglycerol + H2O => 2 H+ + CMP + 1,2-dioctadecanoyl-sn-glycerol 3-phosphate  (cytoplasm)
   Genes: cdh [b3918]

75. Phosphatidate phosphatase (n-C18:0)
   H2O + 1,2-dioctadecanoyl-sn-glycerol 3-phosphate => 1,2-Diacyl-sn-glycerol (dioctadecanoyl, n-C18:0) + Phosphate  (cytoplasm)
   Genes: pgpB [b1278]

76. diacylglycerol kinase (n-C18:0)
   1,2-Diacyl-sn-glycerol (dioctadecanoyl, n-C18:0) + ATP => H+ + ADP + 1,2-dioctadecanoyl-sn-glycerol 3-phosphate  (cytoplasm)
   Genes: dgkA [b4042]

77. glycerol-3-phosphate acyltransferase (C12:0), EC 2.3.1.15
   Glycerol 3-phosphate + Dodecanoyl-ACP (n-C12:0ACP) => acyl carrier protein + 1-dodecanoyl-sn-glycerol 3-phosphate  (cytoplasm)
   Genes: acpP [b1094] and plsB [b4041]

78. 1-tetradecanoyl-sn-glycerol 3-phosphate O-acyltransferase (n-C12:0), EC 2.3.1.51
   1-dodecanoyl-sn-glycerol 3-phosphate + Dodecanoyl-ACP (n-C12:0ACP) => acyl carrier protein + 1,2-didodecanoyl-sn-glycerol 3-phosphate  (cytoplasm)
   Genes: plsC [b3018]

79. CDP-diacylglycerol synthetase (n-C12:0), EC 2.7.7.41
   H+ + CTP + 1,2-didodecanoyl-sn-glycerol 3-phosphate => CDP-1,2-didodecanoylglycerol + Diphosphate  (cytoplasm)
   Genes: cdsA [b0175]

80. CDP-Diacylglycerol pyrophostatase (n-C12:0), EC 3.6.1.26
   CDP-1,2-didodecanoylglycerol + H2O => 2 H+ + CMP + 1,2-didodecanoyl-sn-glycerol 3-phosphate  (cytoplasm)
   Genes: cdh [b3918]

81. Phosphatidate phosphatase (n-C12:0)
   H2O + 1,2-didodecanoyl-sn-glycerol 3-phosphate => 1,2-Diacyl-sn-glycerol (didodecanoyl, n-C12:0) + Phosphate  (cytoplasm)
   Genes: pgpB [b1278]

82. diacylglycerol kinase (n-C12:0)
   1,2-Diacyl-sn-glycerol (didodecanoyl, n-C12:0) + ATP => H+ + ADP + 1,2-didodecanoyl-sn-glycerol 3-phosphate  (cytoplasm)
   Genes: dgkA [b4042]

83. Phosphatidylserine syntase (n-C12:0), EC 2.7.8.8
   CDP-1,2-didodecanoylglycerol + L-Serine => H+ + CMP + phosphatidylserine (didodecanoyl, n-C12:0)  (cytoplasm)
   Genes: pssA [b2585]

84. Phosphatidylserine decarboxylase (n-C12:0), EC 4.1.1.65
   H+ + phosphatidylserine (didodecanoyl, n-C12:0) => CO2 + phosphatidylethanolamine (didodecanoyl, n-C12:0)  (cytoplasm)
   Genes: psd [b4160]

85. Phosphatidylglycerol synthase (n-C12:0), EC 2.7.8.5
   CDP-1,2-didodecanoylglycerol + Glycerol 3-phosphate => H+ + CMP + Phosphatidylglycerophosphate (didodecanoyl, n-C12:0)  (cytoplasm)
   Genes: pgsA [b1912]

86. phosphatidylglycerol phosphate phosphatase (n-C14:0), EC 3.1.3.27
   H2O + Phosphatidylglycerophosphate (didodecanoyl, n-C12:0) => Phosphate + Phosphatidylglycerol (didodecanoyl, n-C12:0)  (cytoplasm)
   Genes: pgpA [b0418] or pgpB [b1278]

87. Lysophospholipase L2 (acyltransferase, 2-acyl-glycerophosphoglycerol, n-C12:0)
   2-Acyl-sn-glycero-3-phosphoglycerol (n-C12:0) + Phosphatidylglycerol (didodecanoyl, n-C12:0) => acyl phosphatidylglycerol (n-C12:0) + Glycerophosphoglycerol  (cytoplasm)
   Genes: pldB [b3825]

88. Lysophospholipase L2 (acyltransferase, 2-acyl-glycerophosphoethanolamine, n-C12:0)
   2-Acyl-sn-glycero-3-phosphoethanolamine (n-C12:0) + Phosphatidylglycerol (didodecanoyl, n-C12:0) => acyl phosphatidylglycerol (n-C12:0) + sn-Glycero-3-phosphoethanolamine  (cytoplasm)
   Genes: pldB [b3825]

89. acyl-phosphate:glycerol-3-phosphate acyltransferase (C16:0)
   Glycerol 3-phosphate + Hexadecanoyl-phosphate (n-C16:0) => H+ + Phosphate + 1-hexadecanoyl-sn-glycerol 3-phosphate  (cytoplasm)
   Genes: plsY [b3059]

90. acyl-phosphate:glycerol-3-phosphate acyltransferase (C16:1)
   Glycerol 3-phosphate + Hexadecanoyl-phosphate (n-C16:1) => 1-hexadec-9-enoyl-sn-glycerol 3-phosphate + H+ + Phosphate  (cytoplasm)
   Genes: plsY [b3059]

91. acyl-phosphate:glycerol-3-phosphate acyltransferase (C18:0)
   Glycerol 3-phosphate + Octadecanoyl-phosphate (n-C18:0) => H+ + Phosphate + 1-octadecanoyl-sn-glycerol 3-phosphate  (cytoplasm)
   Genes: plsY [b3059]

92. acyl-phosphate:glycerol-3-phosphate acyltransferase (C12:0)
   Glycerol 3-phosphate + Dodecanoly-phosphate (n-C12:0) => H+ + Phosphate + 1-dodecanoyl-sn-glycerol 3-phosphate  (cytoplasm)
   Genes: plsY [b3059]

93. acyl-phosphate:glycerol-3-phosphate acyltransferase (C14:0)
   Glycerol 3-phosphate + Tetradecanoyl-phosphate (n-C14:0) => 1-tetradecanoyl-sn-glycerol 3-phosphate + H+ + Phosphate  (cytoplasm)
   Genes: plsY [b3059]

94. acyl-phosphate:glycerol-3-phosphate acyltransferase (C14:1)
   Glycerol 3-phosphate + Tetradecanoyl-phosphate (n-C14:1) => 1-tetradec-7-enoyl-sn-glycerol 3-phosphate + H+ + Phosphate  (cytoplasm)
   Genes: plsY [b3059]

95. acyl-phosphate:glycerol-3-phosphate acyltransferase (C18:1)
   Glycerol 3-phosphate + Octadecanoyl-phosphate (n-C18:1) => 1-octadec-11-enoyl-sn-glycerol 3-phosphate + H+ + Phosphate  (cytoplasm)
   Genes: plsY [b3059]

96. Phosphatidylserine syntase (n-C14:1)
   CDP-1,2-ditetradec-7-enoylglycerol + L-Serine => H+ + CMP + phosphatidylserine (ditetradec-7-enoyl, n-C14:1)  (cytoplasm)
   Genes: pssA [b2585]

97. Phosphatidylserine decarboxylase (n-C14:1)
   H+ + phosphatidylserine (ditetradec-7-enoyl, n-C14:1) => CO2 + phosphatidylethanolamine (ditetradec-7-enoyl, n-C14:1)  (cytoplasm)
   Genes: psd [b4160]

98. Lysophospholipase L2 (acyltransferase, 2-acyl-glycerophosphoethanolamine, n-C18:0)
   2-Acyl-sn-glycero-3-phosphoethanolamine (n-C18:0) + Phosphatidylglycerol (dioctadecanoyl, n-C18:0) => acyl phosphatidylglycerol (n-C18:0) + sn-Glycero-3-phosphoethanolamine  (cytoplasm)
   Genes: pldB [b3825]

99. Glycerophosphodiester phosphodiesterase (Glycerophosphoinositol), EC 3.1.4.44
   H2O + sn-Glycero-3-phospho-1-inositol => myo-Inositol + H+ + Glycerol 3-phosphate  (cytoplasm)
   Genes: ugpQ [b3449]

100. Glycerophosphodiester phosphodiesterase (Glycerophosphocholine)
   H2O + sn-Glycero-3-phosphocholine => Choline + H+ + Glycerol 3-phosphate  (peroxisome)
   Genes: glpQ [b2239]

101. Glycerophosphodiester phosphodiesterase (Glycerophosphoinositol)
   H2O + sn-Glycero-3-phospho-1-inositol => myo-Inositol + H+ + Glycerol 3-phosphate  (peroxisome)
   Genes: glpQ [b2239]

102. Glycerophosphodiester phosphodiesterase (Glycerophosphoserine), EC 3.1.4.46
   H2O + Glycerophosphoserine => H+ + L-Serine + Glycerol 3-phosphate  (peroxisome)
   Genes: glpQ [b2239]

103. Lysophospholipase L2 (2-acylglycerophosphoethanolamine, n-C14:0)
   2-Acyl-sn-glycero-3-phosphoethanolamine (n-C14:0) + H2O => H+ + tetradecanoate (n-C14:0) + sn-Glycero-3-phosphoethanolamine  (cytoplasm)
   Genes: pldB [b3825]

104. 2-acyl-glycerophospho-glycerol acyltransferase (n-C14:0)
   2-Acyl-sn-glycero-3-phosphoglycerol (n-C14:0) + ATP + tetradecanoate (n-C14:0) => Diphosphate + AMP + Phosphatidylglycerol (ditetradecanoyl, n-C14:0)  (cytoplasm)
   Genes: aas [b2836]

105. 2-acyl-glycerophospho-ethanolamine acyltransferase (n-C14:0)
   2-Acyl-sn-glycero-3-phosphoethanolamine (n-C14:0) + ATP + tetradecanoate (n-C14:0) => Diphosphate + AMP + phosphatidylethanolamine (ditetradecanoyl, n-C14:0)  (cytoplasm)
   Genes: aas [b2836]

106. Lysophospholipase L2 (2-acylglycerophosphoethanolamine, n-C18:0), EC 3.1.1.5
   2-Acyl-sn-glycero-3-phosphoethanolamine (n-C18:0) + H2O => H+ + octadecanoate (n-C18:0) + sn-Glycero-3-phosphoethanolamine  (cytoplasm)
   Genes: pldB [b3825]

107. 2-acyl-glycerophospho-glycerol acyltransferase (n-C18:0)
   2-Acyl-sn-glycero-3-phosphoglycerol (n-C18:0) + octadecanoate (n-C18:0) + ATP => Diphosphate + AMP + Phosphatidylglycerol (dioctadecanoyl, n-C18:0)  (cytoplasm)
   Genes: aas [b2836]

108. 2-acyl-glycerophospho-ethanolamine acyltransferase (n-C18:0), EC 2.3.1.40
   2-Acyl-sn-glycero-3-phosphoethanolamine (n-C18:0) + octadecanoate (n-C18:0) + ATP => Diphosphate + AMP + phosphatidylethanolamine (dioctadecanoyl, n-C18:0)  (cytoplasm)
   Genes: aas [b2836]

109. Lysophospholipase L2 (2-acylglycerophosphoglycerol, n-C16:1)
   2-Acyl-sn-glycero-3-phosphoglycerol (n-C16:1) + H2O => H+ + Hexadecenoate (n-C16:1) + Glycerophosphoglycerol  (cytoplasm)
   Genes: pldB [b3825]

110. 2-acyl-glycerophospho-glycerol acyltransferase (n-C16:1)
   2-Acyl-sn-glycero-3-phosphoglycerol (n-C16:1) + ATP + Hexadecenoate (n-C16:1) => Diphosphate + AMP + Phosphatidylglycerol (dihexadec-9-enoyl, n-C16:1)  (cytoplasm)
   Genes: aas [b2836]

111. 2-acyl-glycerophospho-ethanolamine acyltransferase (n-C16:1)
   2-Acyl-sn-glycero-3-phosphoethanolamine (n-C16:1) + ATP + Hexadecenoate (n-C16:1) => Diphosphate + AMP + phosphatidylethanolamine (dihexadec-9enoyl, n-C16:1)  (cytoplasm)
   Genes: aas [b2836]

112. Lysophospholipase L2 (2-acylglycerophosphoglycerol, n-C18:1)
   2-Acyl-sn-glycero-3-phosphoglycerol (n-C18:1) + H2O => H+ + octadecenoate (n-C18:1) + Glycerophosphoglycerol  (cytoplasm)
   Genes: pldB [b3825]

113. 2-acyl-glycerophospho-glycerol acyltransferase (n-C18:1)
   2-Acyl-sn-glycero-3-phosphoglycerol (n-C18:1) + ATP + octadecenoate (n-C18:1) => Diphosphate + AMP + Phosphatidylglycerol (dioctadec-11-enoyl, n-C18:1)  (cytoplasm)
   Genes: aas [b2836]

114. 2-acyl-glycerophospho-ethanolamine acyltransferase (n-C18:1)
   2-Acyl-sn-glycero-3-phosphoethanolamine (n-C18:1) + ATP + octadecenoate (n-C18:1) => Diphosphate + AMP + phosphatidylethanolamine (dioctadec-11-enoyl, n-C18:1)  (cytoplasm)
   Genes: aas [b2836]

115. Lysophospholipase L2 (2-acylglycerophosphoethanolamine, n-C14:1)
   2-Acyl-sn-glycero-3-phosphoethanolamine (n-C14:1) + H2O => H+ + tetradecenoate (n-C14:1) + sn-Glycero-3-phosphoethanolamine  (cytoplasm)
   Genes: pldB [b3825]

116. 2-acyl-glycerophospho-glycerol acyltransferase (n-C14:1)
   2-Acyl-sn-glycero-3-phosphoglycerol (n-C14:1) + ATP + tetradecenoate (n-C14:1) => Diphosphate + AMP + Phosphatidylglycerol (ditetradec-7-enoyl, n-C14:1)  (cytoplasm)
   Genes: aas [b2836]

117. 2-acyl-glycerophospho-ethanolamine acyltransferase (n-C14:1)
   2-Acyl-sn-glycero-3-phosphoethanolamine (n-C14:1) + ATP + tetradecenoate (n-C14:1) => Diphosphate + AMP + phosphatidylethanolamine (ditetradec-7-enoyl, n-C14:1)  (cytoplasm)
   Genes: aas [b2836]

118. Lysophospholipase L2 (2-acylglycerophosphoethanolamine, n-C16:1)
   2-Acyl-sn-glycero-3-phosphoethanolamine (n-C16:1) + H2O => H+ + Hexadecenoate (n-C16:1) + sn-Glycero-3-phosphoethanolamine  (cytoplasm)
   Genes: pldB [b3825]

119. Lysophospholipase L2 (2-acylglycerophosphoethanolamine, n-C18:1)
   2-Acyl-sn-glycero-3-phosphoethanolamine (n-C18:1) + H2O => H+ + octadecenoate (n-C18:1) + sn-Glycero-3-phosphoethanolamine  (cytoplasm)
   Genes: pldB [b3825]

120. Lysophospholipase L2 (2-acylglycerophosphoglycerol, n-C18:0)
   2-Acyl-sn-glycero-3-phosphoglycerol (n-C18:0) + H2O => H+ + octadecanoate (n-C18:0) + Glycerophosphoglycerol  (cytoplasm)
   Genes: pldB [b3825]

121. Lysophospholipase L2 (2-acylglycerophosphoglycerol, n-C14:1)
   2-Acyl-sn-glycero-3-phosphoglycerol (n-C14:1) + H2O => H+ + tetradecenoate (n-C14:1) + Glycerophosphoglycerol  (cytoplasm)
   Genes: pldB [b3825]

122. Phospholipase A1 (phosphatidylethanolamine, n-C14:0) (periplasm)
   H2O + phosphatidylethanolamine (ditetradecanoyl, n-C14:0) => 2-Acyl-sn-glycero-3-phosphoethanolamine (n-C14:0) + H+ + tetradecanoate (n-C14:0)  (peroxisome)
   Genes: pldA [b3821]

123. Phospholipase A1 (phosphatidylethanolamine, n-C16:0) (periplasm), EC 3.1.1.32
   H2O + phosphatidylethanolamine (dihexadecanoyl, n-C16:0) => 2-Acyl-sn-glycero-3-phosphoethanolamine (n-C16:0) + H+ + Hexadecanoate (n-C16:0)  (peroxisome)
   Genes: pldA [b3821]